S30_minglc_871_04-11-2021 (andreas-wagner-uzh/community-assembly-2022): D-Arginine and D-ornithine metabolism
Organism: an organism or community that the file does not name
5 reactions.
The model file names no subsystems; reactions are grouped by the subsystem or pathway that their identifiers have in BiGG, VMH, KEGG or MetaCyc, so a group may be only a fragment of its pathway.

- H2O + D-Arginine => urea + D-Ornithine in the cytosol. D-Arginine amidinohydrolase, no gene assigned.
- D-Ornithine <=> 2,4-Diaminopentanoate in the cytosol. D-Ornithine 4,5-aminomutase, no gene assigned.
- H2O + NADP + 2,4-Diaminopentanoate <=> NADPH + NH3 + H+ + 2-Amino-4-oxopentanoate in the cytosol. D-threo-2,4-diaminopentanoate:NADP+ oxidoreductase(phosphorylating), no gene assigned.
- Ornithine <=> D-Ornithine in the cytosol. L-Ornithine racemase, no gene assigned.
- H2O + O2 + D-Arginine => NH3 + H2O2 + 2-Oxo-5-guanidinopentanoate in the cytosol. D-Arginine:oxygen oxidoreductase (deaminating), no gene assigned.